One subsystem of 418136.12 (emmamglass/Bacterial_Pathogens_GENRE_Database), a genome-scale metabolic model of Francisella tularensis subsp. tularensis WY96-3418: 11 reactions and 11 genes.
The model file names no subsystems; reactions are grouped by the subsystem or pathway that their identifiers have in BiGG, VMH, KEGG or MetaCyc, so a group may be only a fragment of its pathway.
Identifiers like ftw:FTW_1092 are KEGG genes, often of other species, which seem to stand in for this genome's matching genes.

reaction | equation | compartment | EC | gene rule | PMID
O-Phospho-4-hydroxy-L-threonine phospho-lyase (adding water) | 4-(Phosphonooxy)-threonine + H2O -> 4-Hydroxy-L-threonine + Phosphate | cytosol | 4.2.3.1 | ftw:FTW_1092 or ftn:FTN_1044 or ftw:FTW_1646 or fcf:FNFX1_1086 | -
NAD-dependent threonine 4-phosphate dehydrogenase | NAD + 4-(Phosphonooxy)-threonine <-> 2-Amino-3-oxo-4-phosphonooxybutyrate + NADH + H+ | cytosol | 1.1.1.262 | rhj:HZY79_12550 | -
rxn05116 | H+ + 2-Amino-3-oxo-4-phosphonooxybutyrate -> 3-Amino-2-oxopropyl phosphate + CO2 | cytosol | - | rhj:HZY79_12550 | -
pyridoxine 5'-phosphate synthase | 3-Amino-2-oxopropyl phosphate + 1-deoxy-D-xylulose5-phosphate -> 2 H2O + Phosphate + H+ + Pyridoxine phosphate | cytosol | 2.6.99.2 | deo:CAY53_02290 or ctt:CtCNB1_0984 | -
2.7.1.35 (Plastidal) | Pyridoxol + ATP <-> Pyridoxine phosphate + ADP + H+ | cytosol | 2.7.1.-, 2.7.1.35 | ftw:FTW_1798 | -
O-Phospho-4-hydroxy-L-threonine:2-oxoglutarate aminotransferase | 4-(Phosphonooxy)-threonine + 2-Oxoglutarate <-> 2-Oxo-3-hydroxy-4-phosphobutanoate + L-Glutamate | cytosol | 2.6.1.52 | ftw:FTW_0980 | -
R07456 | Pyridoxal phosphate + L-Glutamate -> L-Glutamine + Glyceraldehyde3-phosphate + D-Ribulose5-phosphate | cytosol | - | ftq:RO31_0581 or ftu:FTT_0511 | -
4-phospho-D-erythronate:NAD+ 2-oxidoreductase | 4-Phosphoerythronate + NAD <-> 2-Oxo-3-hydroxy-4-phosphobutanoate + NADH + H+ | cytosol | 1.1.1.290 | - | -
Rxnbwi-11.D | Pyridoxal + ATP <-> ADP + Pyridoxal phosphate + H+ | cytosol | 2.7.1.35 | ftw:FTW_1798 | -
2.7.1.35 (Plastidal) | PM + ATP <-> Pyridoxamine phosphate + ADP + H+ | cytosol | 2.7.1.35 | ftw:FTW_1798 | -
D-erythrose 4-phosphate:NAD+ oxidoreductase | H2O + NAD + D-Erythrose4-phosphate <-> 4-Phosphoerythronate + NADH + 2 H+ | cytosol | 1.2.1.72 | - | -

Subsystem: Vitamin B6 metabolism